Fatty acid synthesis in Escherichia coli P0305260 6
Subsystem of AGORA2 Escherichia coli P0305260 6, a genome-scale metabolic model of Escherichia coli P0305260 6, version 2.01. It holds 127 reactions and 10 genes.

reaction | equation | compartment | EC | gene rule | PMID
3OAS2M3: 2-methylpropionyl-ACPmalonyl-[acyl-carrier-protein] C-acyltransferase (decarboxylating) | 2-methylpropionyl-ACP,isobutyryl-ACP + H+ + Malonyl-[acyl-carrier protein] → 4-methyl-3-oxo-pentanoyl-ACP + acyl carrier protein + CO2 | cytosol | 2.3.1.41 | ECP03052606_RS06060 and ECP03052606_RS06040 | -
3OAR4M5: 4-methyl-3-oxo-pentanoyl-ACPNADP+ oxidoreductase | 4-methyl-3-oxo-pentanoyl-ACP + H+ + NADPH ⇌ 4-methyl-3-hydroxy-pentanoyl-ACP + NADP+ | cytosol | 1.1.1.100 | ECP03052606_RS06050 or ECP03052606_RS22545 | -
3OAS3M4: 3-methylbutanoyl-ACPmalonyl-[acyl-carrier-protein] C-acyltransferase (decarboxylating) | 3-methylbutanoyl-ACP,isovaleryl-ACP + H+ + Malonyl-[acyl-carrier protein] → 5-methyl-3-oxo-hexanoyl-ACP + acyl carrier protein + CO2 | cytosol | 2.3.1.41 | ECP03052606_RS06040 and ECP03052606_RS06060 | -
3OAR5M6: 5-methyl-3-oxo-hexanoyl-ACPNADP+ oxidoreductase | 5-methyl-3-oxo-hexanoyl-ACP + H+ + NADPH ⇌ 5-methyl-3-hydroxy-hexanoyl-ACP + NADP+ | cytosol | 1.1.1.100 | ECP03052606_RS22545 or ECP03052606_RS06050 | -
3HAD5M6: 5-methyl-3-hydroxy-hexanoyl-ACP hydro-lyase | 5-methyl-3-hydroxy-hexanoyl-ACP → 5-methyl-trans-hex-2-enoyl-ACP + H2O | cytosol | 4.2.1.59 | - | -
EAR5M6x: 5-methyl-trans-hex-2-enoyl-ACPNAD+ oxidoreductase (A-specific) | 5-methyl-trans-hex-2-enoyl-ACP + H+ + NADH → 5-methyl-hexanoyl-ACP + NAD+ | cytosol | 1.3.1.9 | ECP03052606_RS07345 | -
3OAS5M6: 5-methyl-hexanoyl-ACPmalonyl-[acyl-carrier-protein] C-acyltransferase (decarboxylating) | 5-methyl-hexanoyl-ACP + H+ + Malonyl-[acyl-carrier protein] → 7-methyl-3-oxo-octanoyl-ACP + acyl carrier protein + CO2 | cytosol | 2.3.1.41 | ECP03052606_RS06040 and ECP03052606_RS06060 | -
3OAR7M8: 7-methyl-3-oxo-octanoyl-ACPNADP+ oxidoreductase | 7-methyl-3-oxo-octanoyl-ACP + H+ + NADPH ⇌ 7-methyl-3-hydroxy-octanoyl-ACP + NADP+ | cytosol | 1.1.1.100 | ECP03052606_RS22545 or ECP03052606_RS06050 | -
3HAD7M8: 7-methyl-3-hydroxy-octanoyl-ACP hydro-lyase | 7-methyl-3-hydroxy-octanoyl-ACP → 7-methyl-trans-oct-2-enoyl-ACP + H2O | cytosol | 4.2.1.59 | - | -
EAR7M8x: 7-methyl-trans-oct-2-enoyl-ACPNAD+ oxidoreductase (A-specific) | 7-methyl-trans-oct-2-enoyl-ACP + H+ + NADH → 7-methyl-octanoyl-ACP + NAD+ | cytosol | 1.3.1.9 | ECP03052606_RS07345 | -
3OAS7M8: 7-methyl-octanoyl-ACPmalonyl-[acyl-carrier-protein] C-acyltransferase (decarboxylating) | 7-methyl-octanoyl-ACP + H+ + Malonyl-[acyl-carrier protein] → 9-methyl-3-oxo-decanoyl-ACP + acyl carrier protein + CO2 | cytosol | 2.3.1.41 | ECP03052606_RS06040 and ECP03052606_RS06060 | -
3OAR9M10: 9-methyl-3-oxo-decanoyl-ACPNADP+ oxidoreductase | 9-methyl-3-oxo-decanoyl-ACP + H+ + NADPH ⇌ 9-methyl-3-hydroxy-decanoyl-ACP + NADP+ | cytosol | 1.1.1.100 | ECP03052606_RS22545 or ECP03052606_RS06050 | -
3HAD9M10: 9-methyl-3-hydroxy-decanoyl-ACP hydro-lyase | 9-methyl-3-hydroxy-decanoyl-ACP → 9-methyl-trans-dec-2-enoyl-ACP + H2O | cytosol | 4.2.1.59 | - | -
EAR9M10x: 9-methyl-trans-dec-2-enoyl-ACPNAD+ oxidoreductase (A-specific) | 9-methyl-trans-dec-2-enoyl-ACP + H+ + NADH → 9-methyl-decanoyl-ACP + NAD+ | cytosol | 1.3.1.9 | ECP03052606_RS07345 | -
3OAS9M10: 9-methyl-decanoyl-ACPmalonyl-[acyl-carrier-protein] C-acyltransferase (decarboxylating) | 9-methyl-decanoyl-ACP + H+ + Malonyl-[acyl-carrier protein] → 11-methyl-3-oxo-dodecanoyl-ACP + acyl carrier protein + CO2 | cytosol | 2.3.1.41 | ECP03052606_RS06060 and ECP03052606_RS06040 | -
3OAR11M12: 11-methyl-3-oxo-dodecanoyl-ACPNADP+ oxidoreductase | 11-methyl-3-oxo-dodecanoyl-ACP + H+ + NADPH ⇌ 11-methyl-3-hydroxy-dodecanoyl-ACP + NADP+ | cytosol | 1.1.1.100 | ECP03052606_RS06050 or ECP03052606_RS22545 | -
3HAD11M12: 11-methyl-3-hydroxy-dodecanoyl-ACP hydro-lyase | 11-methyl-3-hydroxy-dodecanoyl-ACP → 11-methyl-trans-dodec-2-enoyl-ACP + H2O | cytosol | 4.2.1.59 | - | -
EAR11M12x: 11-methyl-trans-dodec-2-enoyl-ACPNAD+ oxidoreductase (A-specific) | 11-methyl-trans-dodec-2-enoyl-ACP + H+ + NADH → 11-methyl-dodecanoyl-ACP + NAD+ | cytosol | 1.3.1.9 | ECP03052606_RS07345 | -
3OAS11M12: 11-methyl-dodecanoyl-ACPmalonyl-[acyl-carrier-protein] C-acyltransferase (decarboxylating) | 11-methyl-dodecanoyl-ACP + H+ + Malonyl-[acyl-carrier protein] → 13-methyl-3-oxo-tetra-decanoyl-ACP + acyl carrier protein + CO2 | cytosol | 2.3.1.41 | ECP03052606_RS06040 and ECP03052606_RS06060 | -
3OAR13M14: 13-methyl-3-oxo-tetra-decanoyl-ACPNADP+ oxidoreductase | 13-methyl-3-oxo-tetra-decanoyl-ACP + H+ + NADPH ⇌ 13-methyl-3-hydroxy-tetra-decanoyl-ACP + NADP+ | cytosol | 1.1.1.100 | ECP03052606_RS06050 or ECP03052606_RS22545 | -
3HAD13M14: 13-methyl-3-hydroxy-tetra-decanoyl-ACP hydro-lyase | 13-methyl-3-hydroxy-tetra-decanoyl-ACP → 13-methyl-trans-tetra-dec-2-enoyl-ACP + H2O | cytosol | 4.2.1.59 | - | -
EAR13M14x: 13-methyl-trans-tetra-dec-2-enoyl-ACPNAD+ oxidoreductase (A-specific) | 13-methyl-trans-tetra-dec-2-enoyl-ACP + H+ + NADH → 13-methyl-tetra-decanoyl-ACP + NAD+ | cytosol | 1.3.1.9 | ECP03052606_RS07345 | -
3OAS13M14: 13-methyl-tetra-decanoyl-ACPmalonyl-[acyl-carrier-protein] C-acyltransferase (decarboxylating) | 13-methyl-tetra-decanoyl-ACP + H+ + Malonyl-[acyl-carrier protein] → 15-methyl-3-oxo-hexa-decanoyl-ACP + acyl carrier protein + CO2 | cytosol | 2.3.1.41 | ECP03052606_RS06040 and ECP03052606_RS06060 | -
3OAR15M16: 15-methyl-3-oxo-hexa-decanoyl-ACPNADP+ oxidoreductase | 15-methyl-3-oxo-hexa-decanoyl-ACP + H+ + NADPH ⇌ 15-methyl-3-hydroxy-hexa-decanoyl-ACP + NADP+ | cytosol | 1.1.1.100 | ECP03052606_RS22545 or ECP03052606_RS06050 | -
3HAD15M16: 15-methyl-3-hydroxy-hexa-decanoyl-ACP hydro-lyase | 15-methyl-3-hydroxy-hexa-decanoyl-ACP → 15-methyl-trans-hexa-dec-2-enoyl-ACP + H2O | cytosol | 4.2.1.59 | - | -
EAR15M16x: 15-methyl-trans-hexa-dec-2-enoyl-ACPNAD+ oxidoreductase (A-specific) | 15-methyl-trans-hexa-dec-2-enoyl-ACP + H+ + NADH → 15-methyl-hexa-decanoyl-ACP + NAD+ | cytosol | 1.3.1.9 | ECP03052606_RS07345 | -
3OAS4M3O6: 4-methyl-3-oxo-hexanoyl-ACPmalonyl-[acyl-carrier-protein] C-acyltransferase (decarboxylating) | 2-methylbutanoyl-ACP,2-methylbutyryl-ACP + H+ + Malonyl-[acyl-carrier protein] → 4-methyl-3-oxo-hexanoyl-ACP + acyl carrier protein + CO2 | cytosol | 2.3.1.41 | ECP03052606_RS06040 and ECP03052606_RS06060 | -
3OAR4M6: 4-methyl-3-oxo-hexanoyl-ACPNADP+ oxidoreductase | 4-methyl-3-oxo-hexanoyl-ACP + H+ + NADPH ⇌ 4-methyl-3-hydroxy-hexanoyl-ACP + NADP+ | cytosol | 1.1.1.100 | ECP03052606_RS06050 or ECP03052606_RS22545 | -
3HAD4M6: 4-methyl-3-hydroxy-hexanoyl-ACP hydro-lyase | 4-methyl-3-hydroxy-hexanoyl-ACP → 4-methyl-trans-hex-2-enoyl-ACP + H2O | cytosol | 4.2.1.59 | - | -
EAR4M6x: 4-methyl-trans-hex-2-enoyl-ACPNAD+ oxidoreductase (A-specific) | 4-methyl-trans-hex-2-enoyl-ACP + H+ + NADH → 4-methyl-hexanoyl-ACP + NAD+ | cytosol | 1.3.1.9 | ECP03052606_RS07345 | -
3OAS4M6: 4-methyl-hexanoyl-ACPmalonyl-[acyl-carrier-protein] C-acyltransferase (decarboxylating) | 4-methyl-hexanoyl-ACP + H+ + Malonyl-[acyl-carrier protein] → 6-methyl-3-oxo-octanoyl-ACP + acyl carrier protein + CO2 | cytosol | 2.3.1.41 | ECP03052606_RS06060 and ECP03052606_RS06040 | -
3OAR6M8: 6-methyl-3-oxo-octanoyl-ACPNADP+ oxidoreductase | 6-methyl-3-oxo-octanoyl-ACP + H+ + NADPH ⇌ 6-methyl-3-hydroxy-octanoyl-ACP + NADP+ | cytosol | 1.1.1.100 | ECP03052606_RS22545 or ECP03052606_RS06050 | -
3HAD6M8: 6-methyl-3-hydroxy-octanoyl-ACP hydro-lyase | 6-methyl-3-hydroxy-octanoyl-ACP → 6-methyl-trans-oct-2-enoyl-ACP + H2O | cytosol | 4.2.1.59 | - | -
EAR6M8x: 6-methyl-trans-oct-2-enoyl-ACPNAD+ oxidoreductase (A-specific) | 6-methyl-trans-oct-2-enoyl-ACP + H+ + NADH → 6-methyl-octanoyl-ACP + NAD+ | cytosol | 1.3.1.9 | ECP03052606_RS07345 | -
3OAS6M8: 6-methyl-octanoyl-ACPmalonyl-[acyl-carrier-protein] C-acyltransferase (decarboxylating) | 6-methyl-octanoyl-ACP + H+ + Malonyl-[acyl-carrier protein] → 8-methyl-3-oxo-decanoyl-ACP + acyl carrier protein + CO2 | cytosol | 2.3.1.41 | ECP03052606_RS06040 and ECP03052606_RS06060 | -
3OAR8M10: 8-methyl-3-oxo-decanoyl-ACPNADP+ oxidoreductase | 8-methyl-3-oxo-decanoyl-ACP + H+ + NADPH ⇌ 8-methyl-3-hydroxy-decanoyl-ACP + NADP+ | cytosol | 1.1.1.100 | ECP03052606_RS22545 or ECP03052606_RS06050 | -
3HAD8M10: 8-methyl-3-hydroxy-decanoyl-ACP hydro-lyase | 8-methyl-3-hydroxy-decanoyl-ACP → 8-methyl-trans-dec-2-enoyl-ACP + H2O | cytosol | 4.2.1.59 | - | -
EAR8M10x: 8-methyl-trans-dec-2-enoyl-ACPNAD+ oxidoreductase (A-specific) | 8-methyl-trans-dec-2-enoyl-ACP + H+ + NADH → 8-methyl-decanoyl-ACP + NAD+ | cytosol | 1.3.1.9 | ECP03052606_RS07345 | -
3OAS8M10: 8-methyl-decanoyl-ACPmalonyl-[acyl-carrier-protein] C-acyltransferase (decarboxylating) | 8-methyl-decanoyl-ACP + H+ + Malonyl-[acyl-carrier protein] → 10-methyl-3-oxo-dodecanoyl-ACP + acyl carrier protein + CO2 | cytosol | 2.3.1.41 | ECP03052606_RS06040 and ECP03052606_RS06060 | -
3OAR10M12: 10-methyl-3-oxo-dodecanoyl-ACPNADP+ oxidoreductase | 10-methyl-3-oxo-dodecanoyl-ACP + H+ + NADPH ⇌ 10-methyl-3-hydroxy-dodecanoyl-ACP + NADP+ | cytosol | 1.1.1.100 | ECP03052606_RS06050 or ECP03052606_RS22545 | -
3HAD10M12: 10-methyl-3-hydroxy-dodecanoyl-ACP hydro-lyase | 10-methyl-3-hydroxy-dodecanoyl-ACP → 10-methyl-trans-dodec-2-enoyl-ACP + H2O | cytosol | 4.2.1.59 | - | -
EAR10M12x: 10-methyl-trans-dodec-2-enoyl-ACPNAD+ oxidoreductase (A-specific) | 10-methyl-trans-dodec-2-enoyl-ACP + H+ + NADH → 10-methyl-dodecanoyl-ACP + NAD+ | cytosol | 1.3.1.9 | ECP03052606_RS07345 | -
3OAS10M12: 10-methyl-dodecanoyl-ACPmalonyl-[acyl-carrier-protein] C-acyltransferase (decarboxylating) | 10-methyl-dodecanoyl-ACP + H+ + Malonyl-[acyl-carrier protein] → 12-methyl-3-oxo-tetra-decanoyl-ACP + acyl carrier protein + CO2 | cytosol | 2.3.1.41 | ECP03052606_RS06060 and ECP03052606_RS06040 | -
3OAR12M14: 12-methyl-3-oxo-tetra-decanoyl-ACPNADP+ oxidoreductase | 12-methyl-3-oxo-tetra-decanoyl-ACP + H+ + NADPH ⇌ 12-methyl-3-hydroxy-tetra-decanoyl-ACP + NADP+ | cytosol | 1.1.1.100 | ECP03052606_RS06050 or ECP03052606_RS22545 | -
3HAD12M14: 12-methyl-3-hydroxy-tetra-decanoyl-ACP hydro-lyase | 12-methyl-3-hydroxy-tetra-decanoyl-ACP → 12-methyl-trans-tetra-dec-2-enoyl-ACP + H2O | cytosol | 4.2.1.59 | - | -
EAR12M14x: 12-methyl-trans-tetra-dec-2-enoyl-ACPNAD+ oxidoreductase (A-specific) | 12-methyl-trans-tetra-dec-2-enoyl-ACP + H+ + NADH → 12-methyl-tetra-decanoyl-ACP + NAD+ | cytosol | 1.3.1.9 | ECP03052606_RS07345 | -
3OAS12M14: 12-methyl-tetra-decanoyl-ACPmalonyl-[acyl-carrier-protein] C-acyltransferase (decarboxylating) | 12-methyl-tetra-decanoyl-ACP + H+ + Malonyl-[acyl-carrier protein] → 14-methyl-3-oxo-hexa-decanoyl-ACP + acyl carrier protein + CO2 | cytosol | 2.3.1.41 | ECP03052606_RS06040 and ECP03052606_RS06060 | -
3OAR14M16: 14-methyl-3-oxo-hexa-decanoyl-ACPNADP+ oxidoreductase | 14-methyl-3-oxo-hexa-decanoyl-ACP + H+ + NADPH ⇌ 14-methyl-3-hydroxy-hexa-decanoyl-ACP + NADP+ | cytosol | 1.1.1.100 | ECP03052606_RS06050 or ECP03052606_RS22545 | -
3HAD14M16: 14-methyl-3-hydroxy-hexa-decanoyl-ACP hydro-lyase | 14-methyl-3-hydroxy-hexa-decanoyl-ACP → 14-methyl-trans-hexa-dec-2-enoyl-ACP + H2O | cytosol | 4.2.1.59 | - | -
EAR14M16x: 14-methyl-trans-hexa-dec-2-enoyl-ACPNAD+ oxidoreductase (A-specific) | 14-methyl-trans-hexa-dec-2-enoyl-ACP + H+ + NADH → 14-methyl-hexa-decanoyl-ACP + NAD+ | cytosol | 1.3.1.9 | ECP03052606_RS07345 | -
EAR10M11x: 10-methyl-trans-undec-2-enoyl-ACPNAD+ oxidoreductase (A-specific) | 10-methyl-trans-undec-2-enoyl-ACP + H+ + NADH → 10-methyl-undecanoyl-ACP + NAD+ | cytosol | 1.3.1.9 | ECP03052606_RS07345 | -
3OAS10M11: 10-methyl-undecanoyl-ACPmalonyl-[acyl-carrier-protein] C-acyltransferase (decarboxylating) | 10-methyl-undecanoyl-ACP + H+ + Malonyl-[acyl-carrier protein] → 12-methyl-3-oxo-tridecanoyl-ACP + acyl carrier protein + CO2 | cytosol | 2.3.1.41 | ECP03052606_RS06060 and ECP03052606_RS06040 | -
3OAR12M13: 12-methyl-3-oxo-tridecanoyl-ACPNADP+ oxidoreductase | 12-methyl-3-oxo-tridecanoyl-ACP + H+ + NADPH ⇌ 12-methyl-3-hydroxy-tridecanoyl-ACP + NADP+ | cytosol | 1.1.1.100 | ECP03052606_RS06050 or ECP03052606_RS22545 | -
EAR12M13x: 12-methyl-trans-tridec-2-enoyl-ACPNAD+ oxidoreductase (A-specific) | 12-methyl-trans-tridec-2-enoyl-ACP + H+ + NADH → 12-methyl-tridecanoyl-ACP + NAD+ | cytosol | 1.3.1.9 | ECP03052606_RS07345 | -
3OAS12M13: 12-methyl-tridecanoyl-ACPmalonyl-[acyl-carrier-protein] C-acyltransferase (decarboxylating) | 12-methyl-tridecanoyl-ACP + H+ + Malonyl-[acyl-carrier protein] → 14-methyl-3-oxo-pentadecanoyl-ACP + acyl carrier protein + CO2 | cytosol | 2.3.1.41 | ECP03052606_RS06040 and ECP03052606_RS06060 | -
3OAR14M15: 14-methyl-3-oxo-pentadecanoyl-ACPNADP+ oxidoreductase | 14-methyl-3-oxo-pentadecanoyl-ACP + H+ + NADPH ⇌ 14-methyl-3-hydroxy-pentadecanoyl-ACP + NADP+ | cytosol | 1.1.1.100 | ECP03052606_RS06050 or ECP03052606_RS22545 | -
EAR14M15x: 14-methyl-trans-pentadec-2-enoyl-ACPNAD+ oxidoreductase (A-specific) | 14-methyl-trans-pentadec-2-enoyl-ACP + H+ + NADH → 14-methyl-pentadecanoyl-ACP + NAD+ | cytosol | 1.3.1.9 | ECP03052606_RS07345 | -
EAR4M5x: 4-methyl-trans-pent-2-enoyl-ACPNAD+ oxidoreductase (A-specific) | 4-methyl-trans-pent-2-enoyl-ACP + H+ + NADH → 4-methyl-pentanoyl-ACP + NAD+ | cytosol | 1.3.1.9 | ECP03052606_RS07345 | -
3OAS4M5: 4-methyl-pentanoyl-ACPmalonyl-[acyl-carrier-protein] C-acyltransferase (decarboxylating) | 4-methyl-pentanoyl-ACP + H+ + Malonyl-[acyl-carrier protein] → 6-methyl-3-oxo-heptanoyl-ACP + acyl carrier protein + CO2 | cytosol | 2.3.1.41 | ECP03052606_RS06040 and ECP03052606_RS06060 | -
3OAR6M7: 6-methyl-3-oxo-heptanoyl-ACPNADP+ oxidoreductase | 6-methyl-3-oxo-heptanoyl-ACP + H+ + NADPH ⇌ 6-methyl-3-hydroxy-heptanoyl-ACP + NADP+ | cytosol | 1.1.1.100 | ECP03052606_RS22545 or ECP03052606_RS06050 | -
EAR6M7x: 6-methyl-trans-hept-2-enoyl-ACPNAD+ oxidoreductase (A-specific) | 6-methyl-trans-hept-2-enoyl-ACP + H+ + NADH → 6-methyl-heptanoyl-ACP + NAD+ | cytosol | 1.3.1.9 | ECP03052606_RS07345 | -
3OAS6M7: 6-methyl-heptanoyl-ACPmalonyl-[acyl-carrier-protein] C-acyltransferase (decarboxylating) | 6-methyl-heptanoyl-ACP + H+ + Malonyl-[acyl-carrier protein] → 8-methyl-3-oxo-nonanoyl-ACP + acyl carrier protein + CO2 | cytosol | 2.3.1.41 | ECP03052606_RS06040 and ECP03052606_RS06060 | -
3OAR8M9: 8-methyl-3-oxo-nonanoyl-ACPNADP+ oxidoreductase | 8-methyl-3-oxo-nonanoyl-ACP + H+ + NADPH ⇌ 8-methyl-3-hydroxy-nonanoyl-ACP + NADP+ | cytosol | 1.1.1.100 | ECP03052606_RS22545 or ECP03052606_RS06050 | -
EAR8M9x: 8-methyl-trans-non-2-enoyl-ACPNAD+ oxidoreductase (A-specific) | 8-methyl-trans-non-2-enoyl-ACP + H+ + NADH → 8-methyl-nonanoyl-ACP + NAD+ | cytosol | 1.3.1.9 | ECP03052606_RS07345 | -
3OAS8M9: 8-methyl-nonanoyl-ACPmalonyl-[acyl-carrier-protein] C-acyltransferase (decarboxylating) | 8-methyl-nonanoyl-ACP + H+ + Malonyl-[acyl-carrier protein] → 10-methyl-3-oxo-undecanoyl-ACP + acyl carrier protein + CO2 | cytosol | 2.3.1.41 | ECP03052606_RS06060 and ECP03052606_RS06040 | -
3OAR10M11: 10-methyl-3-oxo-undecanoyl-ACPNADP+ oxidoreductase | 10-methyl-3-oxo-undecanoyl-ACP + H+ + NADPH ⇌ 10-methyl-3-hydroxy-undecanoyl-ACP + NADP+ | cytosol | 1.1.1.100 | ECP03052606_RS22545 or ECP03052606_RS06050 | -
ECOAH12: 3-hydroxyacyl-CoA dehydratase (3-hydroxyisobutyryl-CoA) | 2-Methylprop-2-enoyl-CoA + H2O → (S)-3-Hydroxyisobutyryl-CoA | cytosol | 4.2.1.17 | ECP03052606_RS12670 or ECP03052606_RS20575 | -
ECOAH1R: 3-hydroxyacyl-CoA ((R)-3-hydroxybutanoyl-CoA) | (R)-3-hydroxybutanoyl-CoA(4-) ⇌ crotonoyl-CoA(4-) + H2O | cytosol | 4.2.1.55 | ECP03052606_RS22535 | -
ECOAH1: 3-hydroxyacyl-CoA dehydratase (3-hydroxybutanoyl-CoA) | (S)-3-hydroxybutanoyl-CoA(4-) ⇌ crotonoyl-CoA(4-) + H2O | cytosol | 4.2.1.17 | ECP03052606_RS12670 or ECP03052606_RS20575 | -
ECOAH9: 2-Methylprop-2-enoyl-CoA (2-Methylbut-2-enoyl-CoA) | 2-methylcrotonoyl-CoA(4-) + H2O ⇌ (2S,3S)-3-hydroxy-2-methylbutanoyl-CoA(4-) | cytosol | 4.2.1.17 | ECP03052606_RS12670 or ECP03052606_RS20575 | -
HACD9: 3-hydroxyacyl-CoA dehydrogenase (2-Methylacetoacetyl-CoA) | (2S,3S)-3-hydroxy-2-methylbutanoyl-CoA(4-) + NAD+ ⇌ 2-methylacetoacetyl-CoA(4-) + H+ + NADH | cytosol | 1.1.1.35 | (ECP03052606_RS20575 or ECP03052606_RS12670) and unknown gene | -
FACOAL140i: Fatty-Acid- Coenzyme A Ligase (Tetradecanoate) | ATP + CoA + tetradecanoate (n-C14:0) → AMP + Diphosphate + Tetradecanoyl-CoA (n-C14:0CoA) | cytosol | 6.2.1.3 | ECP03052606_RS09680 | -
FACOAL160i: C160 Fatty Acid Activation | ATP + CoA + Hexadecanoate (n-C16:0) → AMP + Palmitoyl-CoA (n-C16:0CoA) + Diphosphate | cytosol | 6.2.1.3 | ECP03052606_RS09680 | -
FACOAL161: Fatty-Acid- Coenzyme A Ligase (Hexadecenoate) | ATP + CoA + Hexadecenoate (n-C16:1) ⇌ AMP + Hexadecenoyl-CoA (n-C16:1CoA) + Diphosphate | cytosol | - | ECP03052606_RS09680 | -
FACOAL180i: C180 Fatty Acid Activation | ATP + CoA + octadecanoate (n-C18:0) → AMP + Diphosphate + Stearoyl-CoA (n-C18:0CoA) | cytosol | 6.2.1.3 | ECP03052606_RS09680 | -
FACOAL181i: C181 Fatty Acid Activation | ATP + CoA + octadecenoate (n-C18:1) → AMP + Octadecenoyl-CoA (n-C18:1CoA) + Diphosphate | cytosol | 6.2.1.3 | ECP03052606_RS09680 | -
FACOALAI15: fatty-acid--CoA ligase (ANTEISO15) | ATP + CoA + Fatty acid (Anteiso-C15:0) ⇌ fa4coa,Anteiso-C15:0 CoA Anteisopentadecanoyl-CoA + AMP + Diphosphate | cytosol | 6.2.1.3 | ECP03052606_RS09680 | -
FACOALAI17: fatty-acid--CoA ligase (ANTEISO17) | ATP + CoA + Fatty acid (Anteiso-C17:0) ⇌ fa12coa,Anteiso-C17:0 CoA Anteisoheptadecanoyl-CoA + AMP + Diphosphate | cytosol | 6.2.1.3 | ECP03052606_RS09680 | -
FACOALI14: fatty-acid--CoA ligase (ISO14) | ATP + CoA + Fatty acid (Iso-C14:0) ⇌ AMP + fa1coa,Iso-C14:0 CoA Isotetradecanoyl-CoA + Diphosphate | cytosol | 6.2.1.3 | ECP03052606_RS09680 | -
FACOALI15: fatty-acid--CoA ligase (ISO15) | ATP + CoA + Fatty acid (Iso-C15:0) ⇌ AMP + fa3coa,Iso-C15:0 CoA Isopentadecanoyl-CoA + Diphosphate | cytosol | 6.2.1.3 | ECP03052606_RS09680 | -
FACOALI16: fatty-acid--CoA ligase (ISO16) | ATP + CoA + Fatty acid (iso-C16:0) ⇌ AMP + fa6coa,Iso-C16:0 CoA Isohexadecanoyl-CoA + Diphosphate | cytosol | 6.2.1.3 | ECP03052606_RS09680 | -
FACOALI17: fatty-acid--CoA ligase (ISO17) | ATP + CoA + Fatty acid (Iso-C17:0) ⇌ AMP + fa11coa, Iso-C17:0 CoA Isoheptadecanoyl-CoA + Diphosphate | cytosol | 6.2.1.3 | ECP03052606_RS09680 | -
HACD1: 3-hydroxyacyl-CoA dehydrogenase (acetoacetyl-CoA) | Acetoacetyl-CoA + H+ + NADH ⇌ (S)-3-hydroxybutanoyl-CoA(4-) + NAD+ | cytosol | 1.1.1.35 | unknown gene and (ECP03052606_RS12670 or ECP03052606_RS20575) | -
HACD2: 3-hydroxyacyl-CoA dehydrogenase (3-oxohexanoyl-CoA) | 3-Oxohexanoyl-CoA + H+ + NADH ⇌ (S)-3-Hydroxyhexanoyl-CoA + NAD+ | cytosol | 1.1.1.35 | (ECP03052606_RS12670 or ECP03052606_RS20575) and unknown gene | -
HACD3: 3-hydroxyacyl-CoA dehydrogenase (3-oxooctanoyl-CoA) | 3-Oxooctanoyl-CoA + H+ + NADH ⇌ (S)-3-Hydroxyoctanoyl-CoA + NAD+ | cytosol | 1.1.1.35 | unknown gene and (ECP03052606_RS20575 or ECP03052606_RS12670) | -
ECOAH3: 3-hydroxyacyl-CoA dehydratase (3-hydroxyoctanoyl-CoA) | (S)-3-Hydroxyoctanoyl-CoA ⇌ H2O + trans-Oct-2-enoyl-CoA | cytosol | 4.2.1.17 | ECP03052606_RS20575 or ECP03052606_RS12670 | -
HACD4: 3-hydroxyacyl-CoA dehydrogenase (3-oxodecanoyl-CoA) | 3-Oxodecanoyl-CoA + H+ + NADH ⇌ (S)-3-Hydroxydecanoyl-CoA + NAD+ | cytosol | 1.1.1.35 | unknown gene and (ECP03052606_RS12670 or ECP03052606_RS20575) | -
ECOAH4: 3-hydroxyacyl-CoA dehydratase (3-hydroxydecanoyl-CoA) | (S)-3-Hydroxydecanoyl-CoA ⇌ trans-Dec-2-enoyl-CoA + H2O | cytosol | 4.2.1.17 | ECP03052606_RS20575 or ECP03052606_RS12670 | -
HACD5: 3-hydroxyacyl-CoA dehydrogenase (3-oxododecanoyl-CoA) | 3-Oxododecanoyl-CoA + H+ + NADH ⇌ (S)-3-Hydroxydodecanoyl-CoA + NAD+ | cytosol | 1.1.1.35 | unknown gene and (ECP03052606_RS20575 or ECP03052606_RS12670) | -
ECOAH5: 3-hydroxyacyl-CoA dehydratase (3-hydroxydodecanoyl-CoA) | (S)-3-Hydroxydodecanoyl-CoA ⇌ trans-Dodec-2-enoyl-CoA + H2O | cytosol | 4.2.1.17 | ECP03052606_RS20575 or ECP03052606_RS12670 | -
HACD6: 3-hydroxyacyl-CoA dehydrogenase (3-oxotetradecanoyl-CoA) | 3-Oxotetradecanoyl-CoA + H+ + NADH ⇌ (S)-3-Hydroxytetradecanoyl-CoA + NAD+ | cytosol | 1.1.1.35 | unknown gene and (ECP03052606_RS12670 or ECP03052606_RS20575) | -
ECOAH6: 3-hydroxyacyl-CoA dehydratase (3-hydroxytetradecanoyl-CoA) | (S)-3-Hydroxytetradecanoyl-CoA ⇌ H2O + trans-Tetradec-2-enoyl-CoA | cytosol | 4.2.1.17 | ECP03052606_RS20575 or ECP03052606_RS12670 | -
HACD7: 3-hydroxyacyl-CoA dehydrogenase (3-oxohexadecanoyl-CoA) | 3-oxopalmitoyl-CoA(4-) + H+ + NADH ⇌ (S)-3-Hydroxyhexadecanoyl-CoA + NAD+ | cytosol | 1.1.1.35 | (ECP03052606_RS20575 or ECP03052606_RS12670) and unknown gene | -
ECOAH7: 3-hydroxyacyl-CoA dehydratase (3-hydroxyhexadecanoyl-CoA) | (S)-3-Hydroxyhexadecanoyl-CoA ⇌ H2O + trans-Hexadec-2-enoyl-CoA | cytosol | 4.2.1.17 | ECP03052606_RS12670 or ECP03052606_RS20575 | -
HADPCOADH3: 3-hydroxyadipyl-CoA dehydrogenase (NADH) | (3S)-3-Hydroxyadipyl-CoA + NAD+ → H+ + NADH + 3-Oxoadipyl-CoA | cytosol | 1.1.1.35 | (ECP03052606_RS12670 or ECP03052606_RS20575) and unknown gene | -
KAS14: beta-ketoacyl-ACP synthase | Acetyl-ACP + H+ + Malonyl-[acyl-carrier protein] → acyl carrier protein + Acetoacetyl-ACP + CO2 | cytosol | 2.3.1.41 | (ECP03052606_RS06040 and ECP03052606_RS06060) or ECP03052606_RS12575 | -
3OAR40: 3-oxoacyl-[acyl-carrier-protein] reductase (n-C4:0) | Acetoacetyl-ACP + H+ + NADPH ⇌ (3R)-3-Hydroxyacyl-[acyl-carrier protein] + NADP+ | cytosol | 1.1.1.100 | ECP03052606_RS06050 or ECP03052606_RS22545 | -
3HAD40: 3-hydroxyacyl-[acyl-carrier-protein] dehydratase (n-C4:0) | (3R)-3-Hydroxyacyl-[acyl-carrier protein] → But-2-enoyl-[acyl-carrier protein] + H2O | cytosol | 4.2.1.59 | - | -
EAR40x: enoyl-[acyl-carrier-protein] reductase (NADH) (n-C4:0) | But-2-enoyl-[acyl-carrier protein] + H+ + NADH → Butyryl-ACP (n-C4:0ACP) + NAD+ | cytosol | 1.3.1.9 | ECP03052606_RS07345 | -
3OAS60: 3-oxoacyl-[acyl-carrier-protein] synthase (n-C6:0) | Butyryl-ACP (n-C4:0ACP) + H+ + Malonyl-[acyl-carrier protein] → 3-Oxohexanoyl-[acyl-carrier protein] + acyl carrier protein + CO2 | cytosol | 2.3.1.41 | (ECP03052606_RS06040 and ECP03052606_RS06060) or ECP03052606_RS12575 | -
3OAR60: 3-oxoacyl-[acyl-carrier-protein] reductase (n-C6:0) | 3-Oxohexanoyl-[acyl-carrier protein] + H+ + NADPH ⇌ (R)-3-Hydroxyhexanoyl-[acyl-carrier protein] + NADP+ | cytosol | 1.1.1.100 | ECP03052606_RS22545 or ECP03052606_RS06050 | -
3HAD60: 3-hydroxyacyl-[acyl-carrier-protein] dehydratase (n-C6:0) | (R)-3-Hydroxyhexanoyl-[acyl-carrier protein] → H2O + trans-Hex-2-enoyl-[acyl-carrier protein] | cytosol | 4.2.1.59 | - | -
EAR60x: enoyl-[acyl-carrier-protein] reductase (NADH) (n-C6:0) | H+ + NADH + trans-Hex-2-enoyl-[acyl-carrier protein] → Hexanoyl-ACP (n-C6:0ACP) + NAD+ | cytosol | 1.3.1.9 | ECP03052606_RS07345 | -
3OAS80: 3-oxoacyl-[acyl-carrier-protein] synthase (n-C8:0) | H+ + Hexanoyl-ACP (n-C6:0ACP) + Malonyl-[acyl-carrier protein] → 3-Oxooctanoyl-[acyl-carrier protein] + acyl carrier protein + CO2 | cytosol | 2.3.1.41 | (ECP03052606_RS06060 and ECP03052606_RS06040) or ECP03052606_RS12575 | -
3OAR80: 3-oxoacyl-[acyl-carrier-protein] reductase (n-C8:0) | 3-Oxooctanoyl-[acyl-carrier protein] + H+ + NADPH ⇌ (R)-3-Hydroxyoctanoyl-[acyl-carrier protein] + NADP+ | cytosol | 1.1.1.100 | ECP03052606_RS06050 or ECP03052606_RS22545 | -
3HAD80: 3-hydroxyacyl-[acyl-carrier-protein] dehydratase (n-C8:0) | (R)-3-Hydroxyoctanoyl-[acyl-carrier protein] → H2O + trans-Oct-2-enoyl-[acyl-carrier protein] | cytosol | 4.2.1.59 | - | -
EAR80x: enoyl-[acyl-carrier-protein] reductase (NADH) (n-C8:0) | H+ + NADH + trans-Oct-2-enoyl-[acyl-carrier protein] → NAD+ + Octanoyl-ACP (n-C8:0ACP) | cytosol | 1.3.1.9 | ECP03052606_RS07345 | -
3OAS100: 3-oxoacyl-[acyl-carrier-protein] synthase (n-C10:0) | H+ + Malonyl-[acyl-carrier protein] + Octanoyl-ACP (n-C8:0ACP) → 3-Oxodecanoyl-[acyl-carrier protein] + acyl carrier protein + CO2 | cytosol | 2.3.1.41 | (ECP03052606_RS06040 and ECP03052606_RS06060) or ECP03052606_RS12575 | -
3OAR100: 3-oxoacyl-[acyl-carrier-protein] reductase (n-C10:0) | 3-Oxodecanoyl-[acyl-carrier protein] + H+ + NADPH ⇌ (R)-3-Hydroxydecanoyl-[acyl-carrier protein] + NADP+ | cytosol | 1.1.1.100 | ECP03052606_RS06050 or ECP03052606_RS22545 | -
3HAD100: 3-hydroxyacyl-[acyl-carrier-protein] dehydratase (n-C10:0) | (R)-3-Hydroxydecanoyl-[acyl-carrier protein] → H2O + trans-Dec-2-enoyl-[acyl-carrier protein] | cytosol | 4.2.1.59 | - | -
EAR100x: enoyl-[acyl-carrier-protein] reductase (NADH) (n-C10:0) | H+ + NADH + trans-Dec-2-enoyl-[acyl-carrier protein] → Decanoyl-ACP (n-C10:0ACP) + NAD+ | cytosol | 1.3.1.9 | ECP03052606_RS07345 | -
3OAS120: 3-oxoacyl-[acyl-carrier-protein] synthase (n-C12:0) | Decanoyl-ACP (n-C10:0ACP) + H+ + Malonyl-[acyl-carrier protein] → 3-Oxododecanoyl-[acyl-carrier protein] + acyl carrier protein + CO2 | cytosol | 2.3.1.41 | (ECP03052606_RS06060 and ECP03052606_RS06040) or ECP03052606_RS12575 | -
3OAR120: 3-oxoacyl-[acyl-carrier-protein] reductase (n-C12:0) | 3-Oxododecanoyl-[acyl-carrier protein] + H+ + NADPH ⇌ (R)-3-Hydroxydodecanoyl-[acyl-carrier protein] + NADP+ | cytosol | 1.1.1.100 | ECP03052606_RS06050 or ECP03052606_RS22545 | -
3HAD120: 3-hydroxyacyl-[acyl-carrier-protein] dehydratase (n-C12:0) | (R)-3-Hydroxydodecanoyl-[acyl-carrier protein] → H2O + trans-Dodec-2-enoyl-[acyl-carrier protein] | cytosol | 4.2.1.59 | - | -
EAR120x: enoyl-[acyl-carrier-protein] reductase (NADH) (n-C12:0) | H+ + NADH + trans-Dodec-2-enoyl-[acyl-carrier protein] → Dodecanoyl-ACP (n-C12:0ACP) + NAD+ | cytosol | 1.3.1.9 | ECP03052606_RS07345 | -
3OAS140: 3-oxoacyl-[acyl-carrier-protein] synthase (n-C14:0) | Dodecanoyl-ACP (n-C12:0ACP) + H+ + Malonyl-[acyl-carrier protein] → 3-Oxotetradecanoyl-[acyl-carrier protein] + acyl carrier protein + CO2 | cytosol | 2.3.1.41 | (ECP03052606_RS06060 and ECP03052606_RS06040) or ECP03052606_RS12575 | -
3OAR140: 3-oxoacyl-[acyl-carrier-protein] reductase (n-C14:0) | 3-Oxotetradecanoyl-[acyl-carrier protein] + H+ + NADPH ⇌ (R)-3-Hydroxytetradecanoyl-[acyl-carrier protein] + NADP+ | cytosol | 1.1.1.100 | ECP03052606_RS06050 or ECP03052606_RS22545 | -
3HAD140: 3-hydroxyacyl-[acyl-carrier-protein] dehydratase (n-C14:0) | (R)-3-Hydroxytetradecanoyl-[acyl-carrier protein] → H2O + trans-Tetradec-2-enoyl-[acyl-carrier protein] | cytosol | 4.2.1.59 | - | -
EAR140x: enoyl-[acyl-carrier-protein] reductase (NADH) (n-C14:0) | H+ + NADH + trans-Tetradec-2-enoyl-[acyl-carrier protein] → Myristoyl-ACP (n-C14:0ACP) + NAD+ | cytosol | 1.3.1.9 | ECP03052606_RS07345 | -
3OAS160: 3-oxoacyl-[acyl-carrier-protein] synthase (n-C16:0) | H+ + Malonyl-[acyl-carrier protein] + Myristoyl-ACP (n-C14:0ACP) → 3-Oxohexadecanoyl-[acyl-carrier protein] + acyl carrier protein + CO2 | cytosol | 2.3.1.41 | (ECP03052606_RS06060 and ECP03052606_RS06040) or ECP03052606_RS12575 | -
3OAR160: 3-oxoacyl-[acyl-carrier-protein] reductase (n-C16:0) | 3-Oxohexadecanoyl-[acyl-carrier protein] + H+ + NADPH ⇌ R-3-hydroxypalmitoyl-[acyl-carrier protein] + NADP+ | cytosol | 1.1.1.100 | ECP03052606_RS06050 or ECP03052606_RS22545 | -
3HAD160: 3-hydroxyacyl-[acyl-carrier-protein] dehydratase (n-C16:0) | R-3-hydroxypalmitoyl-[acyl-carrier protein] → H2O + trans-Hexadec-2-enoyl-[acyl-carrier protein] | cytosol | 4.2.1.59 | - | -
EAR160x: enoyl-[acyl-carrier-protein] reductase (NADH) (n-C16:0) | H+ + NADH + trans-Hexadec-2-enoyl-[acyl-carrier protein] → NAD+ + Palmitoyl-ACP (n-C16:0ACP) | cytosol | 1.3.1.9 | ECP03052606_RS07345 | -
3OAS180: 3-oxoacyl-[acyl-carrier-protein] synthase (n-C18:0) | H+ + Malonyl-[acyl-carrier protein] + Palmitoyl-ACP (n-C16:0ACP) → 3-Oxooctadecanoyl-[acyl-carrier protein] + acyl carrier protein + CO2 | cytosol | 2.3.1.41 | ECP03052606_RS06040 and ECP03052606_RS06060 | -
3OAR180: 3-oxoacyl-[acyl-carrier-protein] reductase (n-C18:0) | 3-Oxooctadecanoyl-[acyl-carrier protein] + H+ + NADPH ⇌ (R)-3-Hydroxyoctadecanoyl-[acyl-carrier protein] + NADP+ | cytosol | 1.1.1.100 | ECP03052606_RS22545 or ECP03052606_RS06050 | -
3HAD180: 3-hydroxyacyl-[acyl-carrier-protein] dehydratase (n-C18:0) | (R)-3-Hydroxyoctadecanoyl-[acyl-carrier protein] → H2O + trans-octadec-2-enoyl-[acyl-carrier protein] | cytosol | 4.2.1.59 | - | -
EAR180x: enoyl-[acyl-carrier-protein] reductase (NADH) (n-C18:0) | H+ + NADH + trans-octadec-2-enoyl-[acyl-carrier protein] → NAD+ + Octadecanoyl-ACP (n-C18:0ACP) | cytosol | 1.3.1.9 | ECP03052606_RS07345 | -

Genes: ECP03052606_RS06050, ECP03052606_RS22545, ECP03052606_RS06040, ECP03052606_RS06060, ECP03052606_RS12575, ECP03052606_RS07345, ECP03052606_RS12670, ECP03052606_RS20575, ECP03052606_RS22535, ECP03052606_RS09680